658659.0 (lanl/friendlyNets): Alanine, aspartate and glutamate metabolism
Organism: Erysipelotrichaceae bacterium 3_1_53
15 reactions and 33 genes.
The model file names no subsystems; reactions are grouped by the subsystem or pathway that their identifiers have in BiGG, VMH, KEGG or MetaCyc, so a group may be only a fragment of its pathway.

- H2O + 2 ATP + CO2 + NH3 → Carbamoylphosphate + 2 ADP + Phosphate + 3 H+ in the cytosol. Carbon-dioxide:ammonia ligase (ADP-forming,carbamate-phosphorylating) (EC 6.3.4.16, 6.3.4.16-), encoded by EFP62485.1.
- H2O + NAD + L-Alanine ⇌ NADH + NH3 + Pyruvate + H+ in the cytosol. L-Alanine:NAD+ oxidoreductase (deaminating) (EC 1.4.1.1), encoded by EFP60432.1.
- O2 + H2O + L-Aspartate → NH3 + H2O2 + Oxaloacetate in the cytosol. L-Aspartic acid:oxygen oxidoreductase (deaminating) (EC 1.4.3.16, 1.4.3.2), encoded by EFP60506.1.
- 2-Oxoglutarate + L-Aspartate ⇌ L-Glutamate + Oxaloacetate in the cytosol. L-Aspartate:2-oxoglutarate aminotransferase (EC 2.6.1.1), encoded by EFP61156.1 or EFP60161.1 or EFP63334.1 or EFP60290.1 or EFP62892.1 or EFP62892.1.
- L-Glutamine + D-fructose-6-phosphate ⇌ L-Glutamate + D-Glucosamine phosphate in the cytosol. L-glutamine:D-fructose-6-phosphate isomerase (deaminating) (EC 2.6.1.16), encoded by EFP61198.1.
- ATP + NH3 + L-Glutamate → ADP + Phosphate + L-Glutamine + H+ in the cytosol. L-Glutamate:ammonia ligase (ADP-forming) (EC 6.3.1.2), encoded by EFP61986.1 or EFP62483.1.
- L-Glutamine + H2O + ATP + L-Aspartate → L-Asparagine + PPi + AMP + L-Glutamate + 2 H+ in the cytosol. L-aspartate:L-glutamine amido-ligase (AMP-forming) (EC 6.3.5.4), encoded by EFP61131.1 or EFP62212.1 or EFP63147.1.
- H2O + NADP + L-Glutamate ⇌ NADPH + NH3 + 2-Oxoglutarate + H+ in the cytosol. L-Glutamate:NADP+ oxidoreductase (deaminating) (EC 1.4.1.3, 1.4.1.4), encoded by EFP60260.1 or EFP63029.1 or EFP63210.1 or EFP62575.1 or EFP60335.1 or EFP62576.1 or EFP60767.1 or EFP61041.1.
- NADP + 2 L-Glutamate ⇌ NADPH + 2-Oxoglutarate + L-Glutamine + H+ in the cytosol. L-Glutamate:NADP+ oxidoreductase (transaminating) (EC 1.4.1.13), encoded by (EFP62576.1 or EFP60767.1) and (EFP60260.1 or EFP63029.1 or EFP63210.1 or EFP62575.1 or EFP60335.1).
- H2O + L-Glutamine → NH3 + L-Glutamate in the cytosol. L-Glutamine amidohydrolase (EC 3.5.1.2, 3.5.1.38, 6.3.5.4), encoded by EFP61690.1 or EFP61696.1 or EFP61691.1 or EFP61697.1 or EFP62012.1 or EFP61981.1.
- H2O + L-Asparagine → NH3 + L-Aspartate in the cytosol. L-Asparagine amidohydrolase (EC 3.5.1.1, 3.5.1.38), encoded by EFP61364.1.
- ATP + NH3 + L-Aspartate → PPi + AMP + 2 H+ + L-Asparagine in the cytosol. L-Aspartate:ammonia ligase (AMP-forming) (EC 6.3.1.1, 6.3.5.4), encoded by EFP61037.1.
- Citrulline + ATP + L-Aspartate → PPi + AMP + 2 H+ + L-Argininosuccinate in the cytosol. L-Citrulline:L-aspartate ligase (AMP-forming) (EC 6.3.4.5), encoded by EFP61718.1.
- L-Argininosuccinate ⇌ L-Arginine + Fumarate in the cytosol. 2-(Nomega-L-arginino)succinate arginine-lyase (fumarate-forming) (EC 4.3.2.1), encoded by EFP61717.1.
- L-Aspartate ⇌ NH3 + Fumarate in the cytosol. L-Aspartate ammonia-lyase (EC 3.5.1.38, 4.3.1.1), encoded by EFP62232.1.

Genes: EFP60506.1, EFP61131.1, EFP62212.1, EFP63147.1, EFP61717.1, EFP61037.1, EFP61198.1, EFP61986.1, EFP62483.1, EFP62485.1, EFP61690.1, EFP61696.1, EFP61691.1, EFP61697.1, EFP62012.1, EFP61981.1, EFP60260.1, EFP63029.1, EFP63210.1, EFP62575.1, EFP60335.1, EFP62576.1, EFP60767.1, EFP61041.1, EFP60432.1, EFP61156.1, EFP60161.1, EFP63334.1, EFP60290.1, EFP62892.1, EFP61718.1, EFP61364.1, EFP62232.1